One subsystem of RA11 (SystemsBioinformatics/pub-data), a genome-scale metabolic model of Pseudomonas putida KT2440: 5 reactions and 9 genes.

1. 2-iminobutanoate deaminase
   2-iminobutanoate + H+ + H2O → 2-oxobutanoate + ammonium  (system)
   Genes: PP_5303

2. pyruvate:2-oxobutanoate acetaldehydetransferase (decarboxylating);acetohydroxybutanoate synthase;(S)-2-aceto-2-hydroxybutanoate synthase, EC 2.2.1.6
   2-oxobutanoate + H+ + pyruvate → (S)-2-aceto-2-hydroxybutanoate + CO2  (system)
   Genes: PP_1394 or PP_3723 or PP_4679 or PP_4680

3. (R)-2,3-dihydroxy-3-methylpentanoate isomeroreductase;2-aceto-2-hydroxy-butyrate:NADPH+ oxidoreductase (isomerizing), EC 1.1.1.86
   (S)-2-aceto-2-hydroxybutanoate + NADPH + H+ → (R)-2,3-dihydroxy-3-methylpentanoate + NADP+  (system)
   Genes: PP_4678

4. dihydroxy-acid dehydratase;2,3-dihydroxy-3-methylvalerate hydro-lyase;(R)-2,3-dihydroxy-3-methylpentanoate dehydratase, EC 4.2.1.9
   (R)-2,3-dihydroxy-3-methylpentanoate → (S)-3-methyl-2-oxopentanoate + H2O  (system)
   Genes: PP_5128

5. threonine dehydratase;threonine deaminase
   L-threonine ⇌ (2Z)-2-aminobut-2-enoate + H+ + H2O  (system)
   Genes: PP_3446 or PP_5149

Subsystem: L-isoleucine biosynthesis I (from threonine)